One subsystem of EMBL GEMs Streptococcus gallolyticus subsp gallolyticus DSM 16831, a genome-scale metabolic model of Streptococcus gallolyticus subsp gallolyticus DSM 16831: 63 reactions and 34 genes.
The model file names no subsystems; reactions are grouped by the subsystem or pathway that their identifiers have in BiGG, VMH, KEGG or MetaCyc, so a group may be only a fragment of its pathway.

1. Adenylate kinase, EC 2.7.4.3
   AMP + ATP <-> 2 ADP  (cytosol)
   Genes: WP_077495913.1

2. Adentylate kinase (GTP), EC 2.7.4.4
   AMP + GTP <-> ADP + GDP  (cytosol)

3. ATP amine hydrolysis (spontaneous), EC 3.5.4.18
   ATP + H+ + H2O -> ITP + Ammonium  (cytosol)
   Genes: none (spontaneous)

4. Nucleoside-triphosphatase (ITP), EC 3.6.1.5
   H2O + ITP -> H+ + IDP + Phosphate  (cytosol)
   Genes: WP_077497721.1

5. Nucleoside triphosphate pyrophosphorylase (itp), EC 3.6.1.8
   H2O + ITP -> H+ + IMP + Diphosphate  (cytosol)
   Genes: WP_077497547.1

6. 5'-nucleotidase (IMP), EC 3.1.3.5
   H2O + IMP -> Inosine + Phosphate  (cytosol)
   Genes: WP_077496403.1

7. Purine-nucleoside phosphorylase (Inosine), EC 2.4.2.15
   Inosine + Phosphate <-> Hypoxanthine + Alpha-D-Ribose 1-phosphate  (cytosol)
   Genes: WP_012961868.1 or WP_077496722.1

8. Hypoxanthine phosphoribosyltransferase (Hypoxanthine), EC 2.4.2.8
   Hypoxanthine + 5-Phospho-alpha-D-ribose 1-diphosphate -> IMP + Diphosphate  (cytosol)
   Genes: WP_077497987.1

9. Purine-nucleoside phosphorylase (Deoxyinosine), EC 2.4.2.4
   Deoxyinosine + Phosphate <-> 2-Deoxy-D-ribose 1-phosphate + Hypoxanthine  (cytosol)
   Genes: WP_012961868.1 or WP_077496722.1

10. Deoxyuridine phosphorylase, EC 2.4.2.4
   Deoxyuridine + Phosphate <-> 2-Deoxy-D-ribose 1-phosphate + Uracil  (cytosol)
   Genes: WP_012961868.1

11. Purine-nucleoside phosphorylase (Deoxyadenosine), EC 2.4.2.1
   Deoxyadenosine + Phosphate <-> 2-Deoxy-D-ribose 1-phosphate + Adenine  (cytosol)
   Genes: WP_012961868.1 or WP_077496722.1

12. Purine-nucleoside phosphorylase (Deoxyguanosine), EC 2.4.2.4
   Deoxyguanosine + Phosphate <-> 2-Deoxy-D-ribose 1-phosphate + Guanine  (cytosol)
   Genes: WP_012961868.1 or WP_077496722.1

13. Guanine deaminase, EC 3.5.4.3
   Guanine + H+ + H2O -> Ammonium + Xanthine  (cytosol)
   Genes: WP_077497159.1

14. Purine-nucleoside phosphorylase (Xanthosine), EC 2.4.2.1
   Phosphate + Xanthosine <-> Alpha-D-Ribose 1-phosphate + Xanthine  (cytosol)
   Genes: WP_012961868.1 or WP_077496722.1

15. Purine-nucleoside phosphorylase (Adenosine), EC 2.4.2.1
   Adenosine + Phosphate <-> Adenine + Alpha-D-Ribose 1-phosphate  (cytosol)
   Genes: WP_012961868.1 or WP_077496722.1

16. Adenine phosphoribosyltransferase, EC 2.4.2.8
   Adenine + 5-Phospho-alpha-D-ribose 1-diphosphate -> AMP + Diphosphate  (cytosol)
   Genes: FOC63_RS08410 [WP_009853938_1] or purR [WP_012962508_1]

17. Purine-nucleoside phosphorylase (Guanosine), EC 2.4.2.15
   Guanosine + Phosphate <-> Guanine + Alpha-D-Ribose 1-phosphate  (cytosol)
   Genes: WP_012961868.1 or WP_077496722.1

18. Guanine phosphoribosyltransferase, EC 2.4.2.8
   Guanine + 5-Phospho-alpha-D-ribose 1-diphosphate -> GMP + Diphosphate  (cytosol)
   Genes: FOC63_RS08410 [WP_009853938_1] or purR [WP_012962508_1] or WP_077497987.1

19. Guanylate kinase (GMP:ATP), EC 2.7.4.8
   ATP + GMP <-> ADP + GDP  (cytosol)
   Genes: gmk [WP_003063524_1] or WP_077496607.1

20. 5'-nucleotidase (GMP), EC 3.1.3.5
   GMP + H2O -> Guanosine + Phosphate  (cytosol)
   Genes: WP_077496403.1

21. Xanthine phosphoribosyltransferase, EC 2.4.2.8
   5-Phospho-alpha-D-ribose 1-diphosphate + Xanthine -> Diphosphate + Xanthosine 5'-phosphate  (cytosol)
   Genes: FOC63_RS09425 [WP_009854130_1]

22. 5'-nucleotidase (XMP), EC 3.1.3.5
   H2O + Xanthosine 5'-phosphate -> Phosphate + Xanthosine  (cytosol)
   Genes: WP_077496403.1

23. Uracil phosphoribosyltransferase, EC 2.4.2.9
   5-Phospho-alpha-D-ribose 1-diphosphate + Uracil -> Diphosphate + UMP  (cytosol)
   Genes: upp [WP_003066034_1] or pyrR [WP_009854439_1]

24. 5'-nucleotidase (UMP), EC 3.1.3.5
   H2O + UMP -> Phosphate + Uridine  (cytosol)
   Genes: FOC63_RS00620 [WP_009854614_1] or WP_077496403.1 or WP_077496706.1

25. Uridine kinase  ATPUridine, EC 2.7.1.48
   ATP + Uridine -> ADP + H+ + UMP  (cytosol)
   Genes: udk [WP_003064019_1]

26. UMP kinase, EC 2.7.4.4
   ATP + UMP <-> ADP + UDP  (cytosol)
   Genes: pyrH [WP_009854717_1] or WP_077497022.1

27. Uridine kinase (GTP:Uridine), EC 2.7.1.48
   GTP + Uridine -> GDP + H+ + UMP  (cytosol)
   Genes: udk [WP_003064019_1]

28. Cytosine deaminase, EC 3.5.4.1
   Cytosine + H+ + H2O -> Ammonium + Uracil  (cytosol)
   Genes: tadA [WP_009855087_1]

29. Cytidylate kinase (CMP), EC 2.7.4.25
   ATP + CMP <-> ADP + CDP  (cytosol)
   Genes: WP_077497022.1

30. Ribonucleoside-diphosphate reductase (CDP), EC 1.17.4.1
   CDP + Reduced thioredoxin -> DCDP + H2O + Oxidized thioredoxin  (cytosol)
   Genes: WP_012962473.1 or (nrdF [WP_009853815_1] and WP_077498004.1)

31. Cytidylate kinase (dCMP), EC 2.7.4.25
   ATP + DCMP <-> ADP + DCDP  (cytosol)
   Genes: WP_077497022.1

32. Deoxyadenosine deaminase, EC 3.5.4.4
   Deoxyadenosine + H+ + H2O -> Deoxyinosine + Ammonium  (cytosol)
   Genes: WP_077497337.1

33. Deoxyadenylate kinase, EC 2.7.4.3
   ATP + DAMP <-> ADP + DADP  (cytosol)
   Genes: FOC63_RS10810 [WP_009854407_1] or WP_077495913.1

34. Deoxyguanylate kinase (dGMP:ATP), EC 2.7.4.8
   ATP + DGMP <-> ADP + DGDP  (cytosol)
   Genes: gmk [WP_003063524_1] or WP_077496607.1

35. GTP amine hydrolysis (spontaneous)
   GTP + H+ + H2O -> Ammonium + XTP  (cytosol)
   Genes: none (spontaneous)

36. Nucleoside triphosphate pyrophosphorylase (xtp), EC 3.6.1.66
   H2O + XTP -> H+ + Diphosphate + Xanthosine 5'-phosphate  (cytosol)
   Genes: WP_077497547.1

37. Nucleoside-diphosphate kinase (ATP:UDP), EC 2.7.4.6
   ATP + UDP <-> ADP + UTP  (cytosol)

38. Ribonucleoside triphosphate reductase  UTP, EC 1.17.4.2
   Reduced thioredoxin + UTP -> DUTP + H2O + Oxidized thioredoxin  (cytosol)
   Genes: WP_012962622.1

39. DUTP diphosphatase, EC 3.6.1.23
   DUTP + H2O -> DUMP + H+ + Diphosphate  (cytosol)
   Genes: WP_012962568.1

40. 5'-nucleotidase (dUMP), EC 3.1.3.89
   DUMP + H2O -> Deoxyuridine + Phosphate  (cytosol)
   Genes: FOC63_RS00620 [WP_009854614_1] or WP_077496706.1

41. Deoxyuridine kinase (ATP:Deoxyuridine), EC 2.7.1.21
   ATP + Deoxyuridine -> ADP + DUMP + H+  (cytosol)
   Genes: FOC63_RS09450 [WP_012961935_1]

42. Thymidylate synthase, EC 2.1.1.45
   DUMP + 5,10-Methylenetetrahydrofolate -> 7,8-Dihydrofolate + DTMP  (cytosol)
   Genes: FOC63_RS10590 [WP_009854362_1]

43. DTMP kinase, EC 2.7.4.9
   ATP + DTMP <-> ADP + DTDP  (cytosol)
   Genes: WP_061458340.1

44. Nucleoside-diphosphate kinase (ATP:dTDP), EC 2.7.4.6
   ATP + DTDP <-> ADP + DTTP  (cytosol)

45. 5'-nucleotidase (dTMP), EC 3.1.3.89
   DTMP + H2O -> Phosphate + Thymidine  (cytosol)
   Genes: FOC63_RS00620 [WP_009854614_1] or WP_077496706.1

46. Thymidine kinase (ATP:thymidine), EC 2.7.1.21
   ATP + Thymidine -> ADP + DTMP + H+  (cytosol)
   Genes: FOC63_RS09450 [WP_012961935_1]

47. Uridylate kinase (dUMP), EC 2.7.4.9
   ATP + DUMP <-> ADP + DUDP  (cytosol)
   Genes: pyrH [WP_009854717_1] or WP_061458340.1 or WP_077497022.1

48. Nicotinate-nucleotide adenylyltransferase, EC 2.7.7.18
   ATP + H+ + Nicotinate D-ribonucleotide <-> Deamino-NAD+ + Diphosphate  (cytosol)
   Genes: FOC63_RS02000 [WP_009854857_1] or WP_061459716.1

49. 5'-nucleotidase (CMP), EC 3.1.3.91
   CMP + H2O -> Cytidine + Phosphate  (cytosol)
   Genes: WP_077496403.1

50. ATP:cytidine 5'-phosphotransferase, EC 2.7.1.48
   ATP + Cytidine -> ADP + CMP + H+  (cytosol)
   Genes: udk [WP_003064019_1]

51. Cytidine kinase (GTP), EC 2.7.1.48
   Cytidine + GTP -> CMP + GDP + H+  (cytosol)
   Genes: udk [WP_003064019_1]

52. 5'-nucleotidase (AMP), EC 3.1.3.5
   AMP + H2O -> Adenosine + Phosphate  (cytosol)
   Genes: WP_077496403.1

53. Adenosine deaminase, EC 3.5.4.4
   Adenosine + H+ + H2O -> Inosine + Ammonium  (cytosol)
   Genes: WP_077497337.1

54. Adenosine kinase, EC 2.7.1.74
   Adenosine + ATP -> ADP + AMP + H+  (cytosol)
   Genes: WP_077496377.1

55. 5'-nucleotidase (dGMP), EC 3.1.3.89
   DGMP + H2O -> Deoxyguanosine + Phosphate  (cytosol)

56. Nucleoside-triphosphatase (GTP), EC 3.6.5.6
   GTP + H2O -> GDP + H+ + Phosphate  (cytosol)
   Genes: WP_077497721.1

57. Nucleoside-triphosphatase (CTP), EC 3.6.1.5
   CTP + H2O -> CDP + H+ + Phosphate  (cytosol)
   Genes: WP_077497721.1

58. Ribonucleoside-diphosphate reductase (ADP), EC 1.17.4.1
   ADP + Reduced thioredoxin -> DADP + H2O + Oxidized thioredoxin  (cytosol)
   Genes: WP_012962473.1

59. Ribonucleoside-diphosphate reductase (GDP), EC 1.17.4.1
   GDP + Reduced thioredoxin -> DGDP + H2O + Oxidized thioredoxin  (cytosol)
   Genes: WP_012962473.1 or (nrdF [WP_009853815_1] and WP_077498004.1)

60. Ribonucleoside-diphosphate reductase (UDP), EC 1.17.4.1
   Reduced thioredoxin + UDP -> DUDP + H2O + Oxidized thioredoxin  (cytosol)
   Genes: WP_012962473.1

61. Ribonucleoside triphosphate reductase  ATP, EC 1.17.4.2
   ATP + Reduced thioredoxin -> DATP + H2O + Oxidized thioredoxin  (cytosol)
   Genes: WP_012962622.1

62. Ribonucleoside triphosphate reductase  GTP, EC 1.17.4.2
   GTP + Reduced thioredoxin -> DGTP + H2O + Oxidized thioredoxin  (cytosol)
   Genes: WP_012962622.1

63. Ribonucleoside triphosphate reductase  CTP, EC 1.17.4.2
   CTP + Reduced thioredoxin -> DCTP + H2O + Oxidized thioredoxin  (cytosol)
   Genes: WP_012962622.1

Genes: WP_077497337.1, WP_077495913.1, WP_077496377.1, FOC63_RS08410, purR, tadA, udk, WP_077497022.1, FOC63_RS10810, gmk, WP_077496607.1, WP_061458340.1, FOC63_RS09450, WP_012961868.1, WP_012962568.1, WP_077497159.1, WP_077497987.1, FOC63_RS02000, WP_061459716.1, FOC63_RS00620, WP_077496706.1, WP_077496403.1, WP_077497721.1, WP_077497547.1, WP_077496722.1, WP_012962473.1, nrdF, WP_077498004.1, WP_012962622.1, FOC63_RS10590, pyrH, upp, pyrR, FOC63_RS09425

Subsystem: Nucleotide Salvage Pathway